Nucleotide metabolism - Vibrio splendidus
KEGG pathway vsl01232
Organism: Vibrio splendidus (Prokaryotes > Bacteria > other Gammaproteobacteria > Vibrio)
Derived from the reference map by orthology, which does not show that the pathway is active here.
Class: Pathway map

## Deoxyribonucleotide biosynthesis, ADP/GDP/CDP/UDP => dATP/dGTP/dCTP/dUTP (module M00053, complete in this genome)
1. ADP => dADP. dADP + Thioredoxin disulfide + H2O <=> Thioredoxin + ADP (R02017, EC 1.17.4.1). Catalysed by ribonucleoside-diphosphate reductase alpha chain: nrdA (LTQ54_14875); ribonucleoside-diphosphate reductase beta chain: nrdB (LTQ54_14870).
2. dADP <=> dATP. ATP + dADP <=> ADP + dATP (R01137, EC 2.7.4.6). Catalysed by nucleoside-diphosphate kinase: ndk (LTQ54_05765).
3. New starting compound: GDP => dGDP. dGDP + Thioredoxin disulfide + H2O <=> GDP + Thioredoxin (R02019, EC 1.17.4.1). Catalysed by ribonucleoside-diphosphate reductase alpha chain: nrdA; ribonucleoside-diphosphate reductase beta chain: nrdB.
4. dGDP <=> dGTP. ATP + dGDP <=> ADP + dGTP (R01857, EC 2.7.4.6). Catalysed by nucleoside-diphosphate kinase: ndk.
5. New starting compound: CDP => dCDP. dCDP + Thioredoxin disulfide + H2O <=> Thioredoxin + CDP (R02024, EC 1.17.4.1). Catalysed by ribonucleoside-diphosphate reductase alpha chain: nrdA; ribonucleoside-diphosphate reductase beta chain: nrdB.
6. dCDP <=> dCTP. ATP + dCDP <=> ADP + dCTP (R02326, EC 2.7.4.6). Catalysed by nucleoside-diphosphate kinase: ndk.
7. New starting compound: UDP <=> dUDP. dUDP + Thioredoxin disulfide + H2O <=> Thioredoxin + UDP (R02018, EC 1.17.4.1). Catalysed by ribonucleoside-diphosphate reductase alpha chain: nrdA; ribonucleoside-diphosphate reductase beta chain: nrdB.
8. dUDP <=> dUTP. ATP + dUDP <=> ADP + dUTP (R02331, EC 2.7.4.6). Catalysed by nucleoside-diphosphate kinase: ndk.

## Guanine ribonucleotide biosynthesis, IMP => GDP,GTP (module M00050, complete in this genome)
1. IMP => Xanthosine 5'-phosphate. IMP + NAD+ + H2O <=> Xanthosine 5'-phosphate + NADH + H+ (R01130, EC 1.1.1.205). Catalysed by IMP dehydrogenase: guaB (LTQ54_05640).
2. Xanthosine 5'-phosphate => GMP. ATP + Xanthosine 5'-phosphate + Ammonia <=> AMP + Diphosphate + GMP (R01230, EC 6.3.5.2). Catalysed by GMP synthase (glutamine-hydrolysing): guaA (LTQ54_05635). Alternatively: ATP + Xanthosine 5'-phosphate + L-Glutamine + H2O <=> AMP + Diphosphate + GMP + L-Glutamate (R01231, EC 6.3.5.2). Catalysed by GMP synthase (glutamine-hydrolysing): guaA.
3. GMP <=> GDP. ATP + GMP <=> ADP + GDP (R00332, EC 2.7.4.8). Catalysed by guanylate kinase: gmk (LTQ54_08000).
4. GDP <=> GTP. ATP + GDP <=> ADP + GTP (R00330, EC 2.7.4.6). Catalysed by nucleoside-diphosphate kinase: ndk.

## Pyrimidine ribonucleotide biosynthesis, UMP => UDP/UTP,CDP/CTP (module M00052, complete in this genome)
1. UMP <=> UDP. ATP + UMP <=> ADP + UDP (R00158, EC 2.7.4.22). Catalysed by uridylate kinase: pyrH (LTQ54_12550).
2. UDP <=> UTP. ATP + UDP <=> ADP + UTP (R00156, EC 2.7.4.6). Catalysed by nucleoside-diphosphate kinase: ndk.
3. UTP => CTP. ATP + UTP + Ammonia <=> ADP + Orthophosphate + CTP (R00571, EC 6.3.4.2). Catalysed by CTP synthase: LTQ54_11215. Alternatively: ATP + UTP + L-Glutamine + H2O <=> ADP + Orthophosphate + CTP + L-Glutamate (R00573, EC 6.3.4.2). Catalysed by CTP synthase: LTQ54_11215.
4. CTP <=> CDP. ATP + CDP <=> ADP + CTP (R00570, EC 2.7.4.6). Catalysed by nucleoside-diphosphate kinase: ndk.

## Adenine ribonucleotide degradation, AMP => Urate (module M00958, complete in this genome)
1. AMP => IMP. Reaction R00181. No gene is listed for this step.
2. IMP => Inosine. IMP + H2O <=> Inosine + Orthophosphate (R01126, EC 3.1.3.5). Catalysed by 5'-nucleotidase: LTQ54_21050; 5'/3'-nucleotidase: surE (LTQ54_11245); 5'-nucleotidase / UDP-sugar diphosphatase: ushA (LTQ54_05000), ushA (LTQ54_05450).
3. From the substrate of step 1: AMP => Adenosine. AMP + H2O <=> Adenosine + Orthophosphate (R00183, EC 3.1.3.5). Catalysed by 5'-nucleotidase: LTQ54_21050; 5'/3'-nucleotidase: surE; 5'-nucleotidase / UDP-sugar diphosphatase: ushA.
4. Adenosine => Inosine. Adenosine + H2O <=> Inosine + Ammonia (R01560, EC 3.5.4.4). Catalysed by adenosine deaminase: LTQ54_16190; purine-nucleoside/S-methyl-5'-thioadenosine phosphorylase / adenosine deaminase: pgeF (LTQ54_06005).
5. Inosine <=> Hypoxanthine. Inosine + Orthophosphate <=> Hypoxanthine + alpha-D-Ribose 1-phosphate (R01863, EC 2.4.2.1). Catalysed by purine-nucleoside phosphorylase: deoD (LTQ54_04230), deoD (LTQ54_11880), deoD (LTQ54_23430); purine-nucleoside/S-methyl-5'-thioadenosine phosphorylase / adenosine deaminase: pgeF; purine/pyrimidine-nucleoside phosphorylase: LTQ54_17355.
6. Hypoxanthine => Xanthine. Hypoxanthine + NAD+ + H2O <=> Xanthine + NADH + H+ (R01768, EC 1.17.1.4). Catalysed by xanthine dehydrogenase small subunit: xdhA (LTQ54_17835); xanthine dehydrogenase large subunit: xdhB (LTQ54_17830).
7. Xanthine => Urate. Xanthine + NAD+ + H2O <=> Urate + NADH + H+ (R02103, EC 1.17.1.4). Catalysed by xanthine dehydrogenase small subunit: xdhA; xanthine dehydrogenase large subunit: xdhB.

## Adenine ribonucleotide biosynthesis, IMP => ADP,ATP (module M00049, complete in this genome)
1. IMP => N6-(1,2-Dicarboxyethyl)-AMP. GTP + IMP + L-Aspartate <=> GDP + Orthophosphate + N6-(1,2-Dicarboxyethyl)-AMP (R01135, EC 6.3.4.4). Catalysed by adenylosuccinate synthase: LTQ54_01360, LTQ54_07355.
2. N6-(1,2-Dicarboxyethyl)-AMP => AMP. N6-(1,2-Dicarboxyethyl)-AMP <=> Fumarate + AMP (R01083, EC 4.3.2.2). Catalysed by adenylosuccinate lyase: purB (LTQ54_03330).
3. AMP <=> ADP. ATP + AMP <=> 2 ADP (R00127, EC 2.7.4.3). Catalysed by adenylate kinase: LTQ54_03875, adk (LTQ54_12955).
4. ADP <=> ATP. ATP + NDP <=> ADP + Nucleoside triphosphate (R00331, EC 2.7.4.6). Catalysed by nucleoside-diphosphate kinase: ndk.

## Guanine ribonucleotide degradation, GMP => Urate (module M00959, complete in this genome)
1. GMP => Guanosine. GMP + H2O <=> Guanosine + Orthophosphate (R01227, EC 3.1.3.5). Catalysed by 5'-nucleotidase: LTQ54_21050; 5'/3'-nucleotidase: surE; 5'-nucleotidase / UDP-sugar diphosphatase: ushA.
2. Guanosine <=> Guanine. Guanosine + Orthophosphate <=> Guanine + alpha-D-Ribose 1-phosphate (R02147, EC 2.4.2.1). Catalysed by purine-nucleoside phosphorylase: deoD; purine-nucleoside/S-methyl-5'-thioadenosine phosphorylase / adenosine deaminase: pgeF; purine/pyrimidine-nucleoside phosphorylase: LTQ54_17355.
3. Guanine => Xanthine. Guanine + H2O <=> Xanthine + Ammonia (R01676, EC 3.5.4.3). Catalysed by guanine deaminase: guaD (LTQ54_17820).
4. Xanthine => Urate. Reaction R02103 (xdhA, xdhB), as in step 7 of module M00958.

## Pyrimidine deoxyribonucleotide biosynthesis, UDP => dTTP (module M00938, partly present)
1. UDP <=> dUDP. Reaction R02018 (nrdA, nrdB), as in step 7 of module M00053.
2. dUDP <=> dUTP. Reaction R02331 (ndk), as in step 8 of module M00053.
3. dUTP => dUMP. Reaction R02100. No gene is listed for this step.
4. dUMP => dTMP. dUMP + 5,10-Methylenetetrahydrofolate <=> Dihydrofolate + dTMP (R02101, EC 2.1.1.45). Catalysed by thymidylate synthase: LTQ54_06175.
5. dTMP => dTDP. ATP + dTMP <=> ADP + dTDP (R02094, EC 2.7.4.9). Catalysed by dTMP kinase: tmk (LTQ54_13905).
6. dTDP <=> dTTP. ATP + dTDP <=> ADP + dTTP (R02093, EC 2.7.4.6). Catalysed by nucleoside-diphosphate kinase: ndk.

## Further reactions
* AMP => Adenine. AMP + H2O <=> Adenine + D-Ribose 5-phosphate (R00182, EC 3.2.2.4). Catalysed by pyrimidine/purine-5'-nucleotide nucleosidase: ppnN (LTQ54_12345).
* Adenine <=> AMP. AMP + Diphosphate <=> Adenine + 5-Phospho-alpha-D-ribose 1-diphosphate (R00190, EC 2.4.2.7). Catalysed by adenine phosphoribosyltransferase: apt (LTQ54_13355).
* Adenine => Hypoxanthine. Adenine + H2O <=> Hypoxanthine + Ammonia (R01244, EC 3.5.4.2). Catalysed by adenine deaminase: LTQ54_12185, LTQ54_21575.
* Hypoxanthine => IMP. IMP + Diphosphate <=> Hypoxanthine + 5-Phospho-alpha-D-ribose 1-diphosphate (R01132, EC 2.4.2.8). Catalysed by hypoxanthine phosphoribosyltransferase: hpt (LTQ54_11495).
* GMP => IMP. IMP + Ammonia + NADP+ <=> GMP + NADPH + H+ (R01134, EC 1.7.1.7). Catalysed by GMP reductase: LTQ54_19190.
* dGTP => Deoxyguanosine. dGTP + H2O <=> Deoxyguanosine + Triphosphate (R01856, EC 3.1.5.1). Catalysed by dGTPase: LTQ54_04300.
* dGMP => Deoxyguanosine. dGMP + H2O <=> Deoxyguanosine + Orthophosphate (R01968, EC 3.1.3.5, 3.1.3.89). Catalysed by 5'-nucleotidase: LTQ54_21050; 5'/3'-nucleotidase: surE; 5'-deoxynucleotidase: yfbR (LTQ54_04295); 5'-nucleotidase / UDP-sugar diphosphatase: ushA.
* Deoxyguanosine <=> Guanine. Deoxyguanosine + Orthophosphate <=> Guanine + 2-Deoxy-D-ribose 1-phosphate (R01969, EC 2.4.2.1). Catalysed by purine-nucleoside phosphorylase: deoD.
* Guanine => GMP. GMP + Diphosphate <=> Guanine + 5-Phospho-alpha-D-ribose 1-diphosphate (R01229, EC 2.4.2.22, 2.4.2.8). Catalysed by hypoxanthine phosphoribosyltransferase: hpt; xanthine phosphoribosyltransferase: tet(34) (LTQ54_12215).
* dGMP <=> dGDP. ATP + dGMP <=> ADP + dGDP (R02090, EC 2.7.4.8). Catalysed by guanylate kinase: gmk.
* CMP => Cytosine. CMP + H2O <=> Cytosine + D-Ribose 5-phosphate (R00510, EC 3.2.2.10). Catalysed by pyrimidine/purine-5'-nucleotide nucleosidase: ppnN.
* Cytosine => Uracil. Cytosine + H2O <=> Uracil + Ammonia (R00974, EC 3.5.4.1). Catalysed by cytosine/creatinine deaminase: LTQ54_22860.
* Uracil => UMP. UMP + Diphosphate <=> Uracil + 5-Phospho-alpha-D-ribose 1-diphosphate (R00966, EC 2.4.2.9). Catalysed by uracil phosphoribosyltransferase: upp (LTQ54_12705).
* UMP => Uridine. UMP + H2O <=> Uridine + Orthophosphate (R00963, EC 3.1.3.5, 3.1.3.-). Catalysed by 5'-nucleotidase: LTQ54_21050; 5'/3'-nucleotidase: surE; pyrimidine 5'-nucleotidase: yjjG (LTQ54_22245); 5'-nucleotidase / UDP-sugar diphosphatase: ushA.
* Uridine => UMP. ATP + Uridine <=> ADP + UMP (R00964, EC 2.7.1.48). Catalysed by uridine kinase: udk (LTQ54_13815).
* UMP => Uracil. UMP + H2O <=> Uracil + D-Ribose 5-phosphate (R12955, EC 3.2.2.10). Catalysed by pyrimidine/purine-5'-nucleotide nucleosidase: ppnN.
* Uridine => UMP. GTP + Uridine <=> GDP + UMP (R00968, EC 2.7.1.48). Catalysed by uridine kinase: udk.
* Uridine <=> Uracil. Uridine + Orthophosphate <=> Uracil + alpha-D-Ribose 1-phosphate (R01876, EC 2.4.2.2, 2.4.2.3). Catalysed by uridine phosphorylase: LTQ54_01965, udp (LTQ54_03565); purine/pyrimidine-nucleoside phosphorylase: LTQ54_17355.
* CMP => Cytidine. CMP + H2O <=> Cytidine + Orthophosphate (R00511, EC 3.1.3.5, 3.1.3.-). Catalysed by 5'-nucleotidase: LTQ54_21050; 5'/3'-nucleotidase: surE; pyrimidine 5'-nucleotidase: yjjG; 5'-nucleotidase / UDP-sugar diphosphatase: ushA.
* Cytidine => CMP. ATP + Cytidine <=> ADP + CMP (R00513, EC 2.7.1.48). Catalysed by uridine kinase: udk.
* CMP <=> CDP. ATP + CMP <=> ADP + CDP (R00512, EC 2.7.4.25). Catalysed by CMP/dCMP kinase: cmk (LTQ54_03450).
* Cytidine => CMP. GTP + Cytidine <=> GDP + CMP (R00517, EC 2.7.1.48). Catalysed by uridine kinase: udk.
* Cytidine => Uridine. Cytidine + H2O <=> Uridine + Ammonia (R01878, EC 3.5.4.5). Catalysed by cytidine deaminase: cdd (LTQ54_01800).
* Cytidine <=> Cytosine. Cytidine + Orthophosphate <=> Cytosine + alpha-D-Ribose 1-phosphate (R02296, EC 2.4.2.2). Catalysed by purine/pyrimidine-nucleoside phosphorylase: LTQ54_17355.
* dCMP => dUMP. dCMP + H2O <=> dUMP + Ammonia (R01663, EC 3.5.4.12). Catalysed by dCMP deaminase: LTQ54_19025.
* dUMP => dUDP. ATP + dUMP <=> ADP + dUDP (R02098, EC 2.7.4.9). Catalysed by dTMP kinase: tmk.
* dUMP => Deoxyuridine. dUMP + H2O <=> Deoxyuridine + Orthophosphate (R02102, EC 3.1.3.5, 3.1.3.89, 3.1.3.-). Catalysed by 5'-nucleotidase: LTQ54_21050; 5'/3'-nucleotidase: surE; 5'-deoxynucleotidase: yfbR; pyrimidine 5'-nucleotidase: yjjG; 5'-nucleotidase / UDP-sugar diphosphatase: ushA.
* Deoxyuridine => dUMP. ATP + Deoxyuridine <=> ADP + dUMP (R02099, EC 2.7.1.21). Catalysed by thymidine kinase: LTQ54_03100.
* dCMP => Deoxycytidine. dCMP + H2O <=> Deoxycytidine + Orthophosphate (R01664, EC 3.1.3.5, 3.1.3.89, 3.1.3.-). Catalysed by 5'-nucleotidase: LTQ54_21050; 5'/3'-nucleotidase: surE; 5'-deoxynucleotidase: yfbR; pyrimidine 5'-nucleotidase: yjjG; 5'-nucleotidase / UDP-sugar diphosphatase: ushA.
* dCMP <=> dCDP. ATP + dCMP <=> ADP + dCDP (R01665, EC 2.7.4.25). Catalysed by CMP/dCMP kinase: cmk.
* Deoxycytidine => Deoxyuridine. Deoxycytidine + H2O <=> Deoxyuridine + Ammonia (R02485, EC 3.5.4.5). Catalysed by cytidine deaminase: cdd.
* dTMP => Thymidine. dTMP + H2O <=> Thymidine + Orthophosphate (R01569, EC 3.1.3.5, 3.1.3.89, 3.1.3.-). Catalysed by 5'-nucleotidase: LTQ54_21050; 5'/3'-nucleotidase: surE; 5'-deoxynucleotidase: yfbR; pyrimidine 5'-nucleotidase: yjjG; 5'-nucleotidase / UDP-sugar diphosphatase: ushA.
* Thymidine => dTMP. ATP + Thymidine <=> ADP + dTMP (R01567, EC 2.7.1.21). Catalysed by thymidine kinase: LTQ54_03100.
* dTMP => Thymine. dTMP + H2O <=> Thymine + 2-Deoxy-D-ribose 1-phosphate (R12956, EC 3.2.2.10). Catalysed by pyrimidine/purine-5'-nucleotide nucleosidase: ppnN.
* Thymidine <=> Thymine. Thymidine + Orthophosphate <=> Thymine + 2-Deoxy-D-ribose 1-phosphate (R01570, EC 2.4.2.2, 2.4.2.4). Catalysed by thymidine phosphorylase: deoA (LTQ54_11870); purine/pyrimidine-nucleoside phosphorylase: LTQ54_17355.
* dTTP => dTMP. dTTP + H2O <=> dTMP + Diphosphate (R11323, EC 3.6.1.9, 3.6.1.-). Catalysed by nucleoside triphosphate diphosphatase: mazG (LTQ54_11210); nucleoside triphosphate pyrophosphatase: LTQ54_06990.
* Inosine <=> IMP. ATP + Inosine <=> ADP + IMP (R01131, EC 2.7.1.73). Catalysed by inosine kinase: LTQ54_03310, LTQ54_21160.
* Adenosine <=> Adenine. Adenosine + Orthophosphate <=> Adenine + alpha-D-Ribose 1-phosphate (R01561, EC 2.4.2.1). Catalysed by purine-nucleoside phosphorylase: deoD; purine-nucleoside/S-methyl-5'-thioadenosine phosphorylase / adenosine deaminase: pgeF; purine/pyrimidine-nucleoside phosphorylase: LTQ54_17355.
* Xanthine => Xanthosine 5'-phosphate. Xanthosine 5'-phosphate + Diphosphate <=> Xanthine + 5-Phospho-alpha-D-ribose 1-diphosphate (R02142, EC 2.4.2.22, 2.4.2.8). Catalysed by hypoxanthine phosphoribosyltransferase: hpt; xanthine phosphoribosyltransferase: tet(34).
* Xanthosine 5'-phosphate => Xanthosine. Xanthosine 5'-phosphate + H2O <=> Xanthosine + Orthophosphate (R02719, EC 3.1.3.5). Catalysed by 5'-nucleotidase: LTQ54_21050; 5'/3'-nucleotidase: surE; 5'-nucleotidase / UDP-sugar diphosphatase: ushA.
* Xanthosine <=> Xanthine. Xanthosine + Orthophosphate <=> Xanthine + alpha-D-Ribose 1-phosphate (R02297, EC 2.4.2.1). Catalysed by purine-nucleoside phosphorylase: deoD; purine/pyrimidine-nucleoside phosphorylase: LTQ54_17355.
* ATP => AMP. ATP + H2O <=> AMP + Diphosphate (R00087, EC 3.6.1.9). Catalysed by nucleoside triphosphate diphosphatase: mazG.
* ATP => dATP. ATP + Formate <=> dATP + CO2 + H2O (R11634, EC 1.1.98.6). Catalysed by ribonucleoside-triphosphate reductase (formate): nrdD (LTQ54_20630).
* GTP => GMP. GTP + H2O <=> GMP + Diphosphate (R00426, EC 3.6.1.9). Catalysed by nucleoside triphosphate diphosphatase: mazG.
* GTP => dGTP. GTP + Formate <=> dGTP + CO2 + H2O (R11633, EC 1.1.98.6). Catalysed by ribonucleoside-triphosphate reductase (formate): nrdD.
* UTP => UMP. UTP + H2O <=> UMP + Diphosphate (R00662, EC 3.6.1.9, 3.6.1.-). Catalysed by nucleoside triphosphate diphosphatase: mazG; nucleoside triphosphate pyrophosphatase: LTQ54_06990; UTP pyrophosphatase: LTQ54_01505.
* UTP => dUTP. UTP + Formate <=> dUTP + CO2 + H2O (R11635, EC 1.1.98.6). Catalysed by ribonucleoside-triphosphate reductase (formate): nrdD.
* CTP => CMP. CTP + H2O <=> CMP + Diphosphate (R00515, EC 3.6.1.9, 3.6.1.-). Catalysed by nucleoside triphosphate diphosphatase: mazG; nucleoside triphosphate pyrophosphatase: LTQ54_06990.
* CTP => dCTP. CTP + Formate <=> dCTP + CO2 + H2O (R11636, EC 1.1.98.6). Catalysed by ribonucleoside-triphosphate reductase (formate): nrdD.
* Guanosine <=> GMP. ATP + Guanosine <=> ADP + GMP (R01228, EC 2.7.1.73). Catalysed by inosine kinase: LTQ54_03310, LTQ54_21160.
* XTP => Xanthosine 5'-phosphate. XTP + H2O <=> Xanthosine 5'-phosphate + Diphosphate (R02720, EC 3.6.1.66). Catalysed by XTP/dITP diphosphohydrolase: LTQ54_10945.
* dIDP <=> dITP. ATP + dIDP <=> ADP + dITP (R03530, EC 2.7.4.6). Catalysed by nucleoside-diphosphate kinase: ndk.
* dITP => 2'-Deoxyinosine 5'-phosphate. dITP + H2O <=> 2'-Deoxyinosine 5'-phosphate + Diphosphate (R03531, EC 3.6.1.66). Catalysed by XTP/dITP diphosphohydrolase: LTQ54_10945.
* 2'-Deoxyinosine 5'-phosphate => Deoxyinosine. 2'-Deoxyinosine 5'-phosphate + H2O <=> Deoxyinosine + Orthophosphate (R12958, EC 3.1.3.5, 3.1.3.89). Catalysed by 5'-nucleotidase: LTQ54_21050; 5'/3'-nucleotidase: surE; 5'-deoxynucleotidase: yfbR; 5'-nucleotidase / UDP-sugar diphosphatase: ushA.
* Deoxyinosine <=> Hypoxanthine. Deoxyinosine + Orthophosphate <=> Hypoxanthine + 2-Deoxy-D-ribose 1-phosphate (R02748, EC 2.4.2.1). Catalysed by purine-nucleoside phosphorylase: deoD.
* XTP => XDP. XTP + H2O <=> XDP + Orthophosphate (R12589, EC 3.6.1.73). Catalysed by inosine/xanthosine triphosphatase: yjjX (LTQ54_06040).
* ITP => IDP. ITP + H2O <=> IDP + Orthophosphate (R00719, EC 3.6.1.73). Catalysed by inosine/xanthosine triphosphatase: yjjX.
* IDP <=> ITP. ATP + IDP <=> ADP + ITP (R00722, EC 2.7.4.6). Catalysed by nucleoside-diphosphate kinase: ndk.
* dAMP <=> dADP. ATP + dAMP <=> ADP + dADP (R01547, EC 2.7.4.3). Catalysed by adenylate kinase: LTQ54_03875, adk.
* dAMP => Deoxyadenosine. dAMP + H2O <=> Deoxyadenosine + Orthophosphate (R02088, EC 3.1.3.5, 3.1.3.89). Catalysed by 5'-nucleotidase: LTQ54_21050; 5'/3'-nucleotidase: surE; 5'-deoxynucleotidase: yfbR; 5'-nucleotidase / UDP-sugar diphosphatase: ushA.
* Deoxyadenosine => Deoxyinosine. Deoxyadenosine + H2O <=> Deoxyinosine + Ammonia (R02556, EC 3.5.4.4). Catalysed by adenosine deaminase: LTQ54_16190.
* Deoxyadenosine <=> Adenine. Deoxyadenosine + Orthophosphate <=> Adenine + 2-Deoxy-D-ribose 1-phosphate (R02557, EC 2.4.2.1). Catalysed by purine-nucleoside phosphorylase: deoD.

## Modules complete in this genome
* Adenine ribonucleotide biosynthesis, IMP => ADP,ATP (M00049)
* Guanine ribonucleotide biosynthesis, IMP => GDP,GTP (M00050)
* Pyrimidine ribonucleotide biosynthesis, UMP => UDP/UTP,CDP/CTP (M00052)
* Deoxyribonucleotide biosynthesis, ADP/GDP/CDP/UDP => dATP/dGTP/dCTP/dUTP (M00053)
* Guanine ribonucleotide degradation, GMP => Urate (M00959)
* Adenine ribonucleotide degradation, AMP => Urate (M00958)
